# Cardiolipin Biosynthesis CL(20:4(5Z,8Z,11Z,14Z)/18:1(9Z)/20:3(11Z,14Z,17Z)/16:0) (SMP0699979)

Organism: Rattus norvegicus
Category: Metabolite Pathway / Metabolic
Propagated by homology from SMP0240996

## Summary
Cardiolipin (CL) is an important component of the inner mitochondrial membrane where it constitutes about 20% of the total lipid composition. It is essential for the optimal function of numerous enzymes that are involved in mitochondrial energy metabolism (Wikipedia). Cardiolipin biosynthesis occurs mainly in the mitochondria, but there also exists an alternative synthesis route for CDP-diacylglycerol that takes place in the endoplasmic reticulum. This second route may supplement this pathway. All membrane-localized enzymes are coloured dark green in the image. First, dihydroxyacetone phosphate (or glycerone phosphate) from glycolysis is used by the cytosolic enzyme glycerol-3-phosphate dehydrogenase [NAD(+)] to synthesize sn-glycerol 3-phosphate. Second, the mitochondrial outer membrane enzyme glycerol-3-phosphate acyltransferase esterifies an acyl-group to the sn-1 position of sn-glycerol 3-phosphate to form 1-acyl-sn-glycerol 3-phosphate (lysophosphatidic acid or LPA). Third, the enzyme 1-acyl-sn-glycerol-3-phosphate acyltransferase converts LPA into phosphatidic acid (PA or 1,2-diacyl-sn-glycerol 3-phosphate) by esterifying an acyl-group to the sn-2 position of the glycerol backbone. PA is then transferred to the inner mitochondrial membrane to continue cardiolipin synthesis. Fourth, magnesium-dependent phosphatidate cytidylyltransferase catalyzes the conversion of PA into CDP-diacylglycerol. Fifth, CDP-diacylglycerol--glycerol-3-phosphate 3-phosphatidyltransferase synthesizes phosphatidylglycerophosphate (PGP). Sixth, phosphatidylglycerophosphatase and protein-tyrosine phosphatase dephosphorylates PGP to form phosphatidylglycerol (PG). Last, cardiolipin synthase catalyzes the synthesis of cardiolipin by transferring a phosphatidyl group from a second CDP-diacylglycerol to PG. It requires a divalent metal cation cofactor.

## References
PMID 15057822, PMID 22673903, PMID 15489334, PMID 15632090